Glycine, serine and threonine metabolism in Lactobacillus crispatus
Subsystem of Lactobacillus crispatus strain UMNLC25 (Tjmoutinho/Lactobacillus), a genome-scale metabolic model of Lactobacillus crispatus. It holds 16 reactions and 13 genes.
The model file names no subsystems; reactions are grouped by the subsystem or pathway that their identifiers have in BiGG, VMH, KEGG or MetaCyc, so a group may be only a fragment of its pathway.

1. ATP:L-aspartate 4-phosphotransferase, EC 2.7.2.4
   ATP + L-Aspartate <=> ADP + 4-Phospho-L-aspartate  (cytosol)
   Genes: 47770__SBML_DOTXSBML_DOT__peg_._1848 or 47770__SBML_DOTXSBML_DOT__peg_._2007

2. L-Aspartate-4-semialdehyde:NADP+ oxidoreductase (phosphorylating), EC 1.2.1.11
   NADPH + H+ + 4-Phospho-L-aspartate => NADP + Phosphate + L-Aspartate4-semialdehyde  (cytosol)
   Genes: 47770__SBML_DOTXSBML_DOT__peg_._2016 or 47770__SBML_DOTXSBML_DOT__peg_._2016

3. L-Homoserine:NAD+ oxidoreductase, EC 1.1.1.3
   NAD + L-Homoserine <=> NADH + H+ + L-Aspartate4-semialdehyde  (cytosol)
   Genes: 47770__SBML_DOTXSBML_DOT__peg_._1850 or 47770__SBML_DOTXSBML_DOT__peg_._1850

4. L-Homoserine:NADP+ oxidoreductase, EC 1.1.1.3
   NADP + L-Homoserine <=> NADPH + H+ + L-Aspartate4-semialdehyde  (cytosol)
   Genes: 47770__SBML_DOTXSBML_DOT__peg_._1850 or 47770__SBML_DOTXSBML_DOT__peg_._1850

5. ATP:(R)-glycerate 3-phosphotransferase, EC 2.7.1.31
   ATP + Glycerate <=> ADP + H+ + 3-Phosphoglycerate  (cytosol)
   Genes: 47770__SBML_DOTXSBML_DOT__peg_._395 or 47770__SBML_DOTXSBML_DOT__peg_._92

6. 3-Phospho-D-glycerate:NAD+ 2-oxidoreductase, EC 1.1.1.95
   NAD + 3-Phosphoglycerate <=> NADH + H+ + 3-Phosphonooxypyruvate  (cytosol)
   Genes: 47770__SBML_DOTXSBML_DOT__peg_._1472

7. 5,10-Methylenetetrahydrofolate:glycine hydroxymethyltransferase, EC 2.1.2.1
   H2O + Glycine + 5-10-Methylenetetrahydrofolate <=> L-Serine + Tetrahydrofolate  (cytosol)
   Genes: 47770__SBML_DOTXSBML_DOT__peg_._1081

8. L-serine ammonia-lyase, EC 4.2.1.13, 4.3.1.17, 4.3.1.19
   L-Serine => NH3 + Pyruvate  (cytosol)
   Genes: 47770__SBML_DOTXSBML_DOT__peg_._1477

9. D-Glycerate:NADP+ 2-oxidoreductase, EC 1.1.1.79, 1.1.1.81
   NADP + Glycerate <=> NADPH + H+ + Hydroxypyruvate  (cytosol)
   Genes: 47770__SBML_DOTXSBML_DOT__peg_._2126 or 47770__SBML_DOTXSBML_DOT__peg_._2126

10. D-Glycerate:NAD+ 2-oxidoreductase, EC 1.1.1.26, 1.1.1.29, 1.1.1.81
   NAD + Glycerate <=> NADH + H+ + Hydroxypyruvate  (cytosol)
   Genes: 47770__SBML_DOTXSBML_DOT__peg_._2126 or 47770__SBML_DOTXSBML_DOT__peg_._2126 or 47770__SBML_DOTXSBML_DOT__peg_._2126

11. ATP:L-homoserine O-phosphotransferase, EC 2.7.1.39
   ATP + L-Homoserine <=> ADP + H+ + O-Phospho-L-homoserine  (cytosol)
   Genes: 47770__SBML_DOTXSBML_DOT__peg_._1851

12. O-phospho-L-homoserine phosphate-lyase (adding water;L-threonine-forming), EC 4.2.3.1, 4.2.99.2
   H2O + O-Phospho-L-homoserine => Phosphate + L-Threonine  (cytosol)
   Genes: 47770__SBML_DOTXSBML_DOT__peg_._1849

13. rxn12191, EC 1.1.1.-, 1.1.1.1
   NADP + Choline <=> NADPH + H+ + Betaine aldehyde  (cytosol)
   Genes: 47770__SBML_DOTXSBML_DOT__peg_._1374

14. choline dehydrogenase, EC 1.1.1.1
   NAD + Choline <=> NADH + H+ + Betaine aldehyde  (cytosol)
   Genes: 47770__SBML_DOTXSBML_DOT__peg_._1374

15. (R)-1-Aminopropan-2-ol:NAD+ oxidoreductase, EC 1.1.1.75
   NAD + 1-Aminopropan-2-ol => NADH + H+ + Aminoacetone  (cytosol)

16. Aminoacetone:oxygen oxidoreductase(deaminating)(flavin-containing), EC 1.4.3.21, 1.4.3.4
   H2O + O2 + Aminoacetone => NH3 + H2O2 + 2-Oxopropanal  (cytosol)

Genes: 47770__SBML_DOTXSBML_DOT__peg_._1477, 47770__SBML_DOTXSBML_DOT__peg_._1848, 47770__SBML_DOTXSBML_DOT__peg_._2007, 47770__SBML_DOTXSBML_DOT__peg_._395, 47770__SBML_DOTXSBML_DOT__peg_._92, 47770__SBML_DOTXSBML_DOT__peg_._1081, 47770__SBML_DOTXSBML_DOT__peg_._1850, 47770__SBML_DOTXSBML_DOT__peg_._2016, 47770__SBML_DOTXSBML_DOT__peg_._2126, 47770__SBML_DOTXSBML_DOT__peg_._1851, 47770__SBML_DOTXSBML_DOT__peg_._1374, 47770__SBML_DOTXSBML_DOT__peg_._1849, 47770__SBML_DOTXSBML_DOT__peg_._1472